Path2Models BMID000000141992: Benzoate degradation
Organism: Mycoplasma hyorhinis GDL-1
1 reaction.
The model assigns no subsystems; reactions are grouped by the KEGG pathway of their KEGG reaction, so a group may be only a fragment of its pathway. Arrows are two-way because the pipeline did not curate directions.

1. acetaldehyde:NAD+ oxidoreductase (CoA-acetylating) (MNXR353_i), EC 1.2.1.10
   H(+) + NADH(2-) + acetyl-CoA(4-) <-> CoA + acetaldehyde + NAD(+)  (intracellular)